A KEGG organism pathway
Organism: Nissabacter sp. SGAir0207 (Prokaryotes > Bacteria > Enterobacteria > Nissabacter)
The steps and any description are KEGG's general ones. This genome's genes are matched to them by orthology.

## Reaction sequence 1
(1) ADP => dADP. dADP + Thioredoxin disulfide + H2O <=> Thioredoxin + ADP (R02017, EC 1.17.4.1). Catalysed by ribonucleoside-diphosphate reductase alpha chain: C1N62_03595, C1N62_05175; ribonucleoside-diphosphate reductase beta chain: nrdF (C1N62_03590), C1N62_05170.
(2) dADP <=> dATP. ATP + dADP <=> ADP + dATP (R01137, EC 2.7.4.6). Catalysed by nucleoside-diphosphate kinase: C1N62_03915.
(3) New starting compound: GDP => dGDP. dGDP + Thioredoxin disulfide + H2O <=> GDP + Thioredoxin (R02019, EC 1.17.4.1). Catalysed by ribonucleoside-diphosphate reductase alpha chain: C1N62_03595, C1N62_05175; ribonucleoside-diphosphate reductase beta chain: nrdF, C1N62_05170.
(4) dGDP <=> dGTP. ATP + dGDP <=> ADP + dGTP (R01857, EC 2.7.4.6). Catalysed by nucleoside-diphosphate kinase: C1N62_03915.
(5) New starting compound: CDP => dCDP. dCDP + Thioredoxin disulfide + H2O <=> Thioredoxin + CDP (R02024, EC 1.17.4.1). Catalysed by ribonucleoside-diphosphate reductase alpha chain: C1N62_03595, C1N62_05175; ribonucleoside-diphosphate reductase beta chain: nrdF, C1N62_05170.
(6) dCDP <=> dCTP. ATP + dCDP <=> ADP + dCTP (R02326, EC 2.7.4.6). Catalysed by nucleoside-diphosphate kinase: C1N62_03915.
(7) New starting compound: UDP <=> dUDP. dUDP + Thioredoxin disulfide + H2O <=> Thioredoxin + UDP (R02018, EC 1.17.4.1). Catalysed by ribonucleoside-diphosphate reductase alpha chain: C1N62_03595, C1N62_05175; ribonucleoside-diphosphate reductase beta chain: nrdF, C1N62_05170.
(8) dUDP <=> dUTP. ATP + dUDP <=> ADP + dUTP (R02331, EC 2.7.4.6). Catalysed by nucleoside-diphosphate kinase: C1N62_03915.

## Reaction sequence 2
(1) UDP <=> dUDP. Reaction R02018 (C1N62_03595, C1N62_05175, nrdF, C1N62_05170), as in step 7 of reaction sequence 1.
(2) dUDP <=> dUTP. Reaction R02331 (C1N62_03915), as in step 8 of reaction sequence 1.
(3) dUTP => dUMP. dUTP + H2O <=> dUMP + Diphosphate (R02100, EC 3.6.1.23). Catalysed by dUTP diphosphatase: C1N62_17105.
(4) dUMP => dTMP. dUMP + 5,10-Methylenetetrahydrofolate <=> Dihydrofolate + dTMP (R02101, EC 2.1.1.45). Catalysed by thymidylate synthase: C1N62_03150.
(5) dTMP => dTDP. ATP + dTMP <=> ADP + dTDP (R02094, EC 2.7.4.9). Catalysed by dTMP kinase: C1N62_10130.
(6) dTDP <=> dTTP. ATP + dTDP <=> ADP + dTTP (R02093, EC 2.7.4.6). Catalysed by nucleoside-diphosphate kinase: C1N62_03915.

## Reaction sequence 3
(1) IMP => Xanthosine 5'-phosphate. IMP + NAD+ + H2O <=> Xanthosine 5'-phosphate + NADH + H+ (R01130, EC 1.1.1.205). Catalysed by IMP dehydrogenase: C1N62_03995.
(2) Xanthosine 5'-phosphate => GMP. ATP + Xanthosine 5'-phosphate + Ammonia <=> AMP + Diphosphate + GMP (R01230, EC 6.3.5.2). Catalysed by GMP synthase (glutamine-hydrolysing): C1N62_02230, C1N62_04000, C1N62_17980. Alternatively: ATP + Xanthosine 5'-phosphate + L-Glutamine + H2O <=> AMP + Diphosphate + GMP + L-Glutamate (R01231, EC 6.3.5.2). Catalysed by GMP synthase (glutamine-hydrolysing): C1N62_02230, C1N62_04000, C1N62_17980.
(3) GMP <=> GDP. ATP + GMP <=> ADP + GDP (R00332, EC 2.7.4.8). Catalysed by guanylate kinase: C1N62_17205.
(4) GDP <=> GTP. ATP + GDP <=> ADP + GTP (R00330, EC 2.7.4.6). Catalysed by nucleoside-diphosphate kinase: C1N62_03915.

## Reaction sequence 4
(1) UMP <=> UDP. ATP + UMP <=> ADP + UDP (R00158, EC 2.7.4.22). Catalysed by uridylate kinase: C1N62_03330.
(2) UDP <=> UTP. ATP + UDP <=> ADP + UTP (R00156, EC 2.7.4.6). Catalysed by nucleoside-diphosphate kinase: C1N62_03915.
(3) UTP => CTP. ATP + UTP + Ammonia <=> ADP + Orthophosphate + CTP (R00571, EC 6.3.4.2). Catalysed by CTP synthase: pyrG (C1N62_13900). Alternatively: ATP + UTP + L-Glutamine + H2O <=> ADP + Orthophosphate + CTP + L-Glutamate (R00573, EC 6.3.4.2). Catalysed by CTP synthase: pyrG.
(4) CTP <=> CDP. ATP + CDP <=> ADP + CTP (R00570, EC 2.7.4.6). Catalysed by nucleoside-diphosphate kinase: C1N62_03915.

## Reaction sequence 5 (genes listed for only part of it)
(1) AMP => IMP. Reaction R00181. No gene is listed for this step.
(2) IMP => Inosine. IMP + H2O <=> Inosine + Orthophosphate (R01126, EC 3.1.3.5, 3.1.3.-). Catalysed by 5'-nucleotidase: C1N62_12065; 5'/3'-nucleotidase: C1N62_13810, C1N62_18495; 5'-nucleotidase / UDP-sugar diphosphatase: ushA (C1N62_12570); GMP/IMP 5'-nucleotidase: C1N62_01045.
(3) From the substrate of step 1: AMP => Adenosine. AMP + H2O <=> Adenosine + Orthophosphate (R00183, EC 3.1.3.5). Catalysed by 5'-nucleotidase: C1N62_12065; 5'/3'-nucleotidase: C1N62_13810, C1N62_18495; 5'-nucleotidase / UDP-sugar diphosphatase: ushA.
(4) Adenosine => Inosine. Adenosine + H2O <=> Inosine + Ammonia (R01560, EC 3.5.4.4). Catalysed by adenosine deaminase: C1N62_08595; purine-nucleoside/S-methyl-5'-thioadenosine phosphorylase / adenosine deaminase: C1N62_13455.
(5) Inosine <=> Hypoxanthine. Inosine + Orthophosphate <=> Hypoxanthine + alpha-D-Ribose 1-phosphate (R01863, EC 2.4.2.1). Catalysed by purine-nucleoside phosphorylase: deoD (C1N62_14750); purine-nucleoside/S-methyl-5'-thioadenosine phosphorylase / adenosine deaminase: C1N62_13455; purine/pyrimidine-nucleoside phosphorylase: C1N62_13050.
(6) Hypoxanthine => Xanthine. Hypoxanthine + NAD+ + H2O <=> Xanthine + NADH + H+ (R01768, EC 1.17.1.4). Catalysed by xanthine dehydrogenase YagR molybdenum-binding subunit: C1N62_06145, C1N62_18315; xanthine dehydrogenase YagS FAD-binding subunit: C1N62_06140, C1N62_18310; xanthine dehydrogenase small subunit: xdhA (C1N62_08495); xanthine dehydrogenase large subunit: xdhB (C1N62_08490); xanthine dehydrogenase YagT iron-sulfur-binding subunit: C1N62_06135, C1N62_18305.
(7) Xanthine => Urate. Xanthine + NAD+ + H2O <=> Urate + NADH + H+ (R02103, EC 1.17.1.4). Catalysed by xanthine dehydrogenase YagR molybdenum-binding subunit: C1N62_06145, C1N62_18315; xanthine dehydrogenase YagS FAD-binding subunit: C1N62_06140, C1N62_18310; xanthine dehydrogenase small subunit: xdhA; xanthine dehydrogenase large subunit: xdhB; xanthine dehydrogenase YagT iron-sulfur-binding subunit: C1N62_06135, C1N62_18305.

## Reaction sequence 6
(1) IMP => N6-(1,2-Dicarboxyethyl)-AMP. GTP + IMP + L-Aspartate <=> GDP + Orthophosphate + N6-(1,2-Dicarboxyethyl)-AMP (R01135, EC 6.3.4.4). Catalysed by adenylosuccinate synthase: C1N62_01830.
(2) N6-(1,2-Dicarboxyethyl)-AMP => AMP. N6-(1,2-Dicarboxyethyl)-AMP <=> Fumarate + AMP (R01083, EC 4.3.2.2). Catalysed by adenylosuccinate lyase: C1N62_10000.
(3) AMP <=> ADP. ATP + AMP <=> 2 ADP (R00127, EC 2.7.4.3). Catalysed by adenylate kinase: C1N62_12595.
(4) ADP <=> ATP. ATP + NDP <=> ADP + Nucleoside triphosphate (R00331, EC 2.7.4.6). Catalysed by nucleoside-diphosphate kinase: C1N62_03915.

## Reaction sequence 7
(1) GMP => Guanosine. GMP + H2O <=> Guanosine + Orthophosphate (R01227, EC 3.1.3.5, 3.1.3.-). Catalysed by 5'-nucleotidase: C1N62_12065; 5'/3'-nucleotidase: C1N62_13810, C1N62_18495; 5'-nucleotidase / UDP-sugar diphosphatase: ushA; GMP/IMP 5'-nucleotidase: C1N62_01045.
(2) Guanosine <=> Guanine. Guanosine + Orthophosphate <=> Guanine + alpha-D-Ribose 1-phosphate (R02147, EC 2.4.2.1). Catalysed by purine-nucleoside phosphorylase: deoD; purine-nucleoside/S-methyl-5'-thioadenosine phosphorylase / adenosine deaminase: C1N62_13455; purine/pyrimidine-nucleoside phosphorylase: C1N62_13050.
(3) Guanine => Xanthine. Guanine + H2O <=> Xanthine + Ammonia (R01676, EC 3.5.4.3). Catalysed by guanine deaminase: guaD (C1N62_08505).
(4) Xanthine => Urate. Reaction R02103 (C1N62_06145, C1N62_18315, C1N62_06140, C1N62_18310, xdhA, xdhB, C1N62_06135, C1N62_18305), as in step 7 of reaction sequence 5.

## Further reactions
- AMP => Adenine. AMP + H2O <=> Adenine + D-Ribose 5-phosphate (R00182, EC 3.2.2.4). Catalysed by pyrimidine/purine-5'-nucleotide nucleosidase: C1N62_03270.
- Adenine <=> AMP. AMP + Diphosphate <=> Adenine + 5-Phospho-alpha-D-ribose 1-diphosphate (R00190, EC 2.4.2.7). Catalysed by adenine phosphoribosyltransferase: C1N62_12620.
- Hypoxanthine => IMP. IMP + Diphosphate <=> Hypoxanthine + 5-Phospho-alpha-D-ribose 1-diphosphate (R01132, EC 2.4.2.8). Catalysed by hypoxanthine phosphoribosyltransferase: C1N62_14075.
- GMP => IMP. IMP + Ammonia + NADP+ <=> GMP + NADPH + H+ (R01134, EC 1.7.1.7). Catalysed by GMP reductase: C1N62_14165.
- dGTP => Deoxyguanosine. dGTP + H2O <=> Deoxyguanosine + Triphosphate (R01856, EC 3.1.5.1). Catalysed by dGTPase: C1N62_13935.
- dGMP => Deoxyguanosine. dGMP + H2O <=> Deoxyguanosine + Orthophosphate (R01968, EC 3.1.3.5, 3.1.3.89). Catalysed by 5'-nucleotidase: C1N62_12065; 5'/3'-nucleotidase: C1N62_13810, C1N62_18495; 5'-deoxynucleotidase: C1N62_04990; 5'-nucleotidase / UDP-sugar diphosphatase: ushA.
- Deoxyguanosine <=> Guanine. Deoxyguanosine + Orthophosphate <=> Guanine + 2-Deoxy-D-ribose 1-phosphate (R01969, EC 2.4.2.1). Catalysed by purine-nucleoside phosphorylase: deoD.
- Guanine => GMP. GMP + Diphosphate <=> Guanine + 5-Phospho-alpha-D-ribose 1-diphosphate (R01229, EC 2.4.2.22, 2.4.2.8). Catalysed by hypoxanthine phosphoribosyltransferase: C1N62_14075; xanthine phosphoribosyltransferase: C1N62_13205.
- dGMP <=> dGDP. ATP + dGMP <=> ADP + dGDP (R02090, EC 2.7.4.8). Catalysed by guanylate kinase: C1N62_17205.
- CMP => Cytosine. CMP + H2O <=> Cytosine + D-Ribose 5-phosphate (R00510, EC 3.2.2.10). Catalysed by pyrimidine/purine-5'-nucleotide nucleosidase: C1N62_03270.
- Cytosine => Uracil. Cytosine + H2O <=> Uracil + Ammonia (R00974, EC 3.5.4.1). Catalysed by cytosine/creatinine deaminase: C1N62_08235.
- Uracil => UMP. UMP + Diphosphate <=> Uracil + 5-Phospho-alpha-D-ribose 1-diphosphate (R00966, EC 2.4.2.9). Catalysed by uracil phosphoribosyltransferase: C1N62_04190.
- UMP => Uridine. UMP + H2O <=> Uridine + Orthophosphate (R00963, EC 3.1.3.5). Catalysed by 5'-nucleotidase: C1N62_12065; 5'/3'-nucleotidase: C1N62_13810, C1N62_18495; 5'-nucleotidase / UDP-sugar diphosphatase: ushA.
- Uridine => UMP. ATP + Uridine <=> ADP + UMP (R00964, EC 2.7.1.48). Catalysed by uridine kinase: C1N62_06260.
- UMP => Uracil. UMP + H2O <=> Uracil + D-Ribose 5-phosphate (R12955, EC 3.2.2.10). Catalysed by pyrimidine/purine-5'-nucleotide nucleosidase: C1N62_03270.
- Uridine => UMP. GTP + Uridine <=> GDP + UMP (R00968, EC 2.7.1.48). Catalysed by uridine kinase: C1N62_06260.
- Uridine <=> Uracil. Uridine + Orthophosphate <=> Uracil + alpha-D-Ribose 1-phosphate (R01876, EC 2.4.2.2, 2.4.2.3). Catalysed by uridine phosphorylase: C1N62_16230; purine/pyrimidine-nucleoside phosphorylase: C1N62_13050.
- CMP => Cytidine. CMP + H2O <=> Cytidine + Orthophosphate (R00511, EC 3.1.3.5). Catalysed by 5'-nucleotidase: C1N62_12065; 5'/3'-nucleotidase: C1N62_13810, C1N62_18495; 5'-nucleotidase / UDP-sugar diphosphatase: ushA.
- Cytidine => CMP. ATP + Cytidine <=> ADP + CMP (R00513, EC 2.7.1.48). Catalysed by uridine kinase: C1N62_06260.
- CMP <=> CDP. ATP + CMP <=> ADP + CDP (R00512, EC 2.7.4.25). Catalysed by CMP/dCMP kinase: C1N62_10835.
- Cytidine => CMP. GTP + Cytidine <=> GDP + CMP (R00517, EC 2.7.1.48). Catalysed by uridine kinase: C1N62_06260.
- Cytidine => Uridine. Cytidine + H2O <=> Uridine + Ammonia (R01878, EC 3.5.4.5). Catalysed by cytidine deaminase: C1N62_11035.
- Cytidine <=> Cytosine. Cytidine + Orthophosphate <=> Cytosine + alpha-D-Ribose 1-phosphate (R02296, EC 2.4.2.2). Catalysed by purine/pyrimidine-nucleoside phosphorylase: C1N62_13050.
- dCTP => dCMP. dCTP + H2O <=> dCMP + Diphosphate (R01668, EC 3.6.1.65). Catalysed by (d)CTP diphosphatase: C1N62_08010.
- dUMP => dUDP. ATP + dUMP <=> ADP + dUDP (R02098, EC 2.7.4.9). Catalysed by dTMP kinase: C1N62_10130.
- dUMP => Deoxyuridine. dUMP + H2O <=> Deoxyuridine + Orthophosphate (R02102, EC 3.1.3.5, 3.1.3.89). Catalysed by 5'-nucleotidase: C1N62_12065; 5'/3'-nucleotidase: C1N62_13810, C1N62_18495; 5'-deoxynucleotidase: C1N62_04990; 5'-nucleotidase / UDP-sugar diphosphatase: ushA.
- Deoxyuridine => dUMP. ATP + Deoxyuridine <=> ADP + dUMP (R02099, EC 2.7.1.21). Catalysed by thymidine kinase: C1N62_09055.
- dCMP => Deoxycytidine. dCMP + H2O <=> Deoxycytidine + Orthophosphate (R01664, EC 3.1.3.5, 3.1.3.89). Catalysed by 5'-nucleotidase: C1N62_12065; 5'/3'-nucleotidase: C1N62_13810, C1N62_18495; 5'-deoxynucleotidase: C1N62_04990; 5'-nucleotidase / UDP-sugar diphosphatase: ushA.
- dCMP <=> dCDP. ATP + dCMP <=> ADP + dCDP (R01665, EC 2.7.4.25). Catalysed by CMP/dCMP kinase: C1N62_10835.
- Deoxycytidine => Deoxyuridine. Deoxycytidine + H2O <=> Deoxyuridine + Ammonia (R02485, EC 3.5.4.5). Catalysed by cytidine deaminase: C1N62_11035.
- dCTP => dUTP. dCTP + H2O <=> dUTP + Ammonia (R02325, EC 3.5.4.13). Catalysed by dCTP deaminase: C1N62_06265.
- dTMP => Thymidine. dTMP + H2O <=> Thymidine + Orthophosphate (R01569, EC 3.1.3.5, 3.1.3.89). Catalysed by 5'-nucleotidase: C1N62_12065; 5'/3'-nucleotidase: C1N62_13810, C1N62_18495; 5'-deoxynucleotidase: C1N62_04990; 5'-nucleotidase / UDP-sugar diphosphatase: ushA.
- Thymidine => dTMP. ATP + Thymidine <=> ADP + dTMP (R01567, EC 2.7.1.21). Catalysed by thymidine kinase: C1N62_09055.
- dTMP => Thymine. dTMP + H2O <=> Thymine + 2-Deoxy-D-ribose 1-phosphate (R12956, EC 3.2.2.10). Catalysed by pyrimidine/purine-5'-nucleotide nucleosidase: C1N62_03270.
- Thymidine <=> Thymine. Thymidine + Orthophosphate <=> Thymine + 2-Deoxy-D-ribose 1-phosphate (R01570, EC 2.4.2.2, 2.4.2.4). Catalysed by thymidine phosphorylase: deoA (C1N62_14760); purine/pyrimidine-nucleoside phosphorylase: C1N62_13050.
- dTTP => dTMP. dTTP + H2O <=> dTMP + Diphosphate (R11323, EC 3.6.1.9, 3.6.1.-). Catalysed by nucleoside triphosphate diphosphatase: C1N62_13905; nucleoside triphosphate pyrophosphatase: C1N62_15485.
- Inosine <=> IMP. ATP + Inosine <=> ADP + IMP (R01131, EC 2.7.1.73). Catalysed by inosine kinase: C1N62_12585.
- Adenosine <=> Adenine. Adenosine + Orthophosphate <=> Adenine + alpha-D-Ribose 1-phosphate (R01561, EC 2.4.2.1). Catalysed by purine-nucleoside phosphorylase: deoD; purine-nucleoside/S-methyl-5'-thioadenosine phosphorylase / adenosine deaminase: C1N62_13455; purine/pyrimidine-nucleoside phosphorylase: C1N62_13050.
- Xanthine => Xanthosine 5'-phosphate. Xanthosine 5'-phosphate + Diphosphate <=> Xanthine + 5-Phospho-alpha-D-ribose 1-diphosphate (R02142, EC 2.4.2.22, 2.4.2.8). Catalysed by hypoxanthine phosphoribosyltransferase: C1N62_14075; xanthine phosphoribosyltransferase: C1N62_13205.
- Xanthosine 5'-phosphate => Xanthosine. Xanthosine 5'-phosphate + H2O <=> Xanthosine + Orthophosphate (R02719, EC 3.1.3.5). Catalysed by 5'-nucleotidase: C1N62_12065; 5'/3'-nucleotidase: C1N62_13810, C1N62_18495; 5'-nucleotidase / UDP-sugar diphosphatase: ushA.
- Xanthosine <=> Xanthine. Xanthosine + Orthophosphate <=> Xanthine + alpha-D-Ribose 1-phosphate (R02297, EC 2.4.2.1). Catalysed by purine-nucleoside phosphorylase: deoD; purine/pyrimidine-nucleoside phosphorylase: C1N62_13050.
- ATP => AMP. ATP + H2O <=> AMP + Diphosphate (R00087, EC 3.6.1.9). Catalysed by nucleoside triphosphate diphosphatase: C1N62_13905.
- ATP => dATP. ATP + Formate <=> dATP + CO2 + H2O (R11634, EC 1.1.98.6). Catalysed by ribonucleoside-triphosphate reductase (formate): C1N62_02195.
- GTP => GMP. GTP + H2O <=> GMP + Diphosphate (R00426, EC 3.6.1.9). Catalysed by nucleoside triphosphate diphosphatase: C1N62_13905.
- GTP => dGTP. GTP + Formate <=> dGTP + CO2 + H2O (R11633, EC 1.1.98.6). Catalysed by ribonucleoside-triphosphate reductase (formate): C1N62_02195.
- UTP => UMP. UTP + H2O <=> UMP + Diphosphate (R00662, EC 3.6.1.9, 3.6.1.-). Catalysed by nucleoside triphosphate diphosphatase: C1N62_13905; nucleoside triphosphate pyrophosphatase: C1N62_15485; UTP pyrophosphatase: C1N62_02240.
- UTP => dUTP. UTP + Formate <=> dUTP + CO2 + H2O (R11635, EC 1.1.98.6). Catalysed by ribonucleoside-triphosphate reductase (formate): C1N62_02195.
- CTP => CMP. CTP + H2O <=> CMP + Diphosphate (R00515, EC 3.6.1.65, 3.6.1.9, 3.6.1.-). Catalysed by nucleoside triphosphate diphosphatase: C1N62_13905; nucleoside triphosphate pyrophosphatase: C1N62_15485; (d)CTP diphosphatase: C1N62_08010.
- CTP => dCTP. CTP + Formate <=> dCTP + CO2 + H2O (R11636, EC 1.1.98.6). Catalysed by ribonucleoside-triphosphate reductase (formate): C1N62_02195.
- Guanosine <=> GMP. ATP + Guanosine <=> ADP + GMP (R01228, EC 2.7.1.73). Catalysed by inosine kinase: C1N62_12585.
- XTP => Xanthosine 5'-phosphate. XTP + H2O <=> Xanthosine 5'-phosphate + Diphosphate (R02720, EC 3.6.1.66). Catalysed by XTP/dITP diphosphohydrolase: rdgB (C1N62_02710).
- dIDP <=> dITP. ATP + dIDP <=> ADP + dITP (R03530, EC 2.7.4.6). Catalysed by nucleoside-diphosphate kinase: C1N62_03915.
- dITP => 2'-Deoxyinosine 5'-phosphate. dITP + H2O <=> 2'-Deoxyinosine 5'-phosphate + Diphosphate (R03531, EC 3.6.1.66). Catalysed by XTP/dITP diphosphohydrolase: rdgB.
- 2'-Deoxyinosine 5'-phosphate => Deoxyinosine. 2'-Deoxyinosine 5'-phosphate + H2O <=> Deoxyinosine + Orthophosphate (R12958, EC 3.1.3.5, 3.1.3.89). Catalysed by 5'-nucleotidase: C1N62_12065; 5'/3'-nucleotidase: C1N62_13810, C1N62_18495; 5'-deoxynucleotidase: C1N62_04990; 5'-nucleotidase / UDP-sugar diphosphatase: ushA.
- Deoxyinosine <=> Hypoxanthine. Deoxyinosine + Orthophosphate <=> Hypoxanthine + 2-Deoxy-D-ribose 1-phosphate (R02748, EC 2.4.2.1). Catalysed by purine-nucleoside phosphorylase: deoD.
- XTP => XDP. XTP + H2O <=> XDP + Orthophosphate (R12589, EC 3.6.1.73). Catalysed by inosine/xanthosine triphosphatase: yjjX (C1N62_14705).
- ITP => IDP. ITP + H2O <=> IDP + Orthophosphate (R00719, EC 3.6.1.73). Catalysed by inosine/xanthosine triphosphatase: yjjX.
- IDP <=> ITP. ATP + IDP <=> ADP + ITP (R00722, EC 2.7.4.6). Catalysed by nucleoside-diphosphate kinase: C1N62_03915.
- dAMP <=> dADP. ATP + dAMP <=> ADP + dADP (R01547, EC 2.7.4.3). Catalysed by adenylate kinase: C1N62_12595.
- dAMP => Deoxyadenosine. dAMP + H2O <=> Deoxyadenosine + Orthophosphate (R02088, EC 3.1.3.5, 3.1.3.89). Catalysed by 5'-nucleotidase: C1N62_12065; 5'/3'-nucleotidase: C1N62_13810, C1N62_18495; 5'-deoxynucleotidase: C1N62_04990; 5'-nucleotidase / UDP-sugar diphosphatase: ushA.
- Deoxyadenosine => Deoxyinosine. Deoxyadenosine + H2O <=> Deoxyinosine + Ammonia (R02556, EC 3.5.4.4). Catalysed by adenosine deaminase: C1N62_08595.
- Deoxyadenosine <=> Adenine. Deoxyadenosine + Orthophosphate <=> Adenine + 2-Deoxy-D-ribose 1-phosphate (R02557, EC 2.4.2.1). Catalysed by purine-nucleoside phosphorylase: deoD.

Name of this pathway: Nucleotide metabolism - Nissabacter sp. SGAir0207
KEGG pathway nig01232
Class: Pathway map

## Modules complete in this genome
- Adenine ribonucleotide biosynthesis, IMP => ADP,ATP (M00049)
- Guanine ribonucleotide biosynthesis, IMP => GDP,GTP (M00050)
- Pyrimidine ribonucleotide biosynthesis, UMP => UDP/UTP,CDP/CTP (M00052)
- Deoxyribonucleotide biosynthesis, ADP/GDP/CDP/UDP => dATP/dGTP/dCTP/dUTP (M00053)
- Pyrimidine deoxyribonucleotide biosynthesis, UDP => dTTP (M00938)
- Guanine ribonucleotide degradation, GMP => Urate (M00959)
- Adenine ribonucleotide degradation, AMP => Urate (M00958)
